Metabolic pathways - Aeoliella mucimassa (part 2 of 6)
KEGG pathway amuc01100
Organism: Aeoliella mucimassa (Prokaryotes > Bacteria > Planctomycetota > Aeoliella)
The steps and any description are KEGG's general ones. This genome's genes are matched to them by orthology.
Only part of this genome's gene assignments is listed here.

Lysine biosynthesis, DAP aminotransferase pathway, aspartate => lysine (module M00527, complete in this genome)
Step 7: meso-2,6-Diaminoheptanedioate <=> L-Lysine. meso-2,6-Diaminoheptanedioate <=> L-Lysine + CO2 (R00451, EC 4.1.1.20). Catalysed by diaminopimelate decarboxylase: lysA (Pan181_10390).

PreQ1 biosynthesis, GTP => 7-Aminomethyl-7-deazaguanine (module M00988, complete in this genome)
Step 1: GTP <=> Formamidopyrimidine nucleoside triphosphate. GTP + H2O <=> Formamidopyrimidine nucleoside triphosphate (R00428, EC 3.5.4.16). Catalysed by GTP cyclohydrolase IA: folE (Pan181_33110).
Step 2: Formamidopyrimidine nucleoside triphosphate <=> 2,5-Diaminopyrimidine nucleoside triphosphate. Formamidopyrimidine nucleoside triphosphate + H2O <=> 2,5-Diaminopyrimidine nucleoside triphosphate + Formate (R05046, EC 3.5.4.16). Catalysed by GTP cyclohydrolase IA: folE.
Step 3: 2,5-Diaminopyrimidine nucleoside triphosphate <=> 2,5-Diamino-6-(5'-triphosphoryl-3',4'-trihydroxy-2'-oxopentyl)-amino-4-oxopyrimidine (R05048, EC 3.5.4.16). Catalysed by GTP cyclohydrolase IA: folE.
Step 4: 2,5-Diamino-6-(5'-triphosphoryl-3',4'-trihydroxy-2'-oxopentyl)-amino-4-oxopyrimidine <=> 7,8-Dihydroneopterin 3'-triphosphate. 7,8-Dihydroneopterin 3'-triphosphate + H2O <=> 2,5-Diamino-6-(5'-triphosphoryl-3',4'-trihydroxy-2'-oxopentyl)-amino-4-oxopyrimidine (R04639, EC 3.5.4.16). Catalysed by GTP cyclohydrolase IA: folE.
Step 5: 7,8-Dihydroneopterin 3'-triphosphate <=> 6-Carboxy-5,6,7,8-tetrahydropterin. 7,8-Dihydroneopterin 3'-triphosphate + H2O <=> 6-Carboxy-5,6,7,8-tetrahydropterin + Acetaldehyde + Triphosphate (R09959, EC 4.1.2.50). Catalysed by 6-pyruvoyltetrahydropterin/6-carboxytetrahydropterin synthase: Pan181_43830.
Step 6: 6-Carboxy-5,6,7,8-tetrahydropterin <=> 7-Carboxy-7-carbaguanine. 6-Carboxy-5,6,7,8-tetrahydropterin <=> 7-Carboxy-7-carbaguanine + Ammonia (R10002, EC 4.3.99.3). Catalysed by 7-carboxy-7-deazaguanine synthase: queE (Pan181_21620).
Step 7: 7-Carboxy-7-carbaguanine <=> 7-Cyano-7-carbaguanine. 2 ATP + Ammonia + 7-Carboxy-7-carbaguanine <=> 2 AMP + 2 Diphosphate + 7-Cyano-7-carbaguanine (R09978, EC 6.3.4.20). Catalysed by 7-cyano-7-deazaguanine synthase: queC (Pan181_21610).
Step 8: 7-Cyano-7-carbaguanine <=> 7-Aminomethyl-7-carbaguanine. 7-Aminomethyl-7-carbaguanine + 2 NADP+ <=> 7-Cyano-7-carbaguanine + 2 NADPH + 2 H+ (R07605, EC 1.7.1.13). Catalysed by 7-cyano-7-deazaguanine reductase: queF (Pan181_21600).

Shikimate pathway, phosphoenolpyruvate + erythrose-4P => chorismate (module M00022, complete in this genome)
Step 1: Phosphoenolpyruvate + D-Erythrose 4-phosphate <=> 2-Dehydro-3-deoxy-D-arabino-heptonate 7-phosphate. Phosphoenolpyruvate + D-Erythrose 4-phosphate + H2O <=> 2-Dehydro-3-deoxy-D-arabino-heptonate 7-phosphate + Orthophosphate (R01826, EC 2.5.1.54). Catalysed by 3-deoxy-7-phosphoheptulonate synthase: aroF_1 (Pan181_13490), aroF_3 (Pan181_40850).
Step 2: 2-Dehydro-3-deoxy-D-arabino-heptonate 7-phosphate <=> 3-Dehydroquinate. 2-Dehydro-3-deoxy-D-arabino-heptonate 7-phosphate <=> 3-Dehydroquinate + Orthophosphate (R03083, EC 4.2.3.4). Catalysed by 3-dehydroquinate synthase: aroB_1 (Pan181_02130), aroB_2 (Pan181_24160).
Step 3: 3-Dehydroquinate <=> 3-Dehydroshikimate. 3-Dehydroquinate <=> 3-Dehydroshikimate + H2O (R03084, EC 4.2.1.10). Catalysed by 3-dehydroquinate dehydratase / shikimate dehydrogenase: aroE_2 (Pan181_17240).
Step 4: 3-Dehydroshikimate <=> Shikimate. Shikimate + NADP+ <=> 3-Dehydroshikimate + NADPH + H+ (R02413, EC 1.1.1.25). Catalysed by 3-dehydroquinate dehydratase / shikimate dehydrogenase: aroE_2.
Step 5: Shikimate <=> Shikimate 3-phosphate. ATP + Shikimate <=> ADP + Shikimate 3-phosphate (R02412, EC 2.7.1.71). Catalysed by shikimate kinase: aroK (Pan181_17250).
Step 6: Shikimate 3-phosphate <=> 5-O-(1-Carboxyvinyl)-3-phosphoshikimate. Phosphoenolpyruvate + Shikimate 3-phosphate <=> Orthophosphate + 5-O-(1-Carboxyvinyl)-3-phosphoshikimate (R03460, EC 2.5.1.19). Catalysed by 3-phosphoshikimate 1-carboxyvinyltransferase: aroA (Pan181_26720).
Step 7: 5-O-(1-Carboxyvinyl)-3-phosphoshikimate <=> Chorismate. 5-O-(1-Carboxyvinyl)-3-phosphoshikimate <=> Chorismate + Orthophosphate (R01714, EC 4.2.3.5). Catalysed by chorismate synthase: aroC (Pan181_13750).

Gluconeogenesis, oxaloacetate => fructose-6P (module M00003, complete in this genome)
Step 1: Oxaloacetate <=> Phosphoenolpyruvate. ATP + Oxaloacetate <=> ADP + Phosphoenolpyruvate + CO2 (R00341, EC 4.1.1.49). Catalysed by phosphoenolpyruvate carboxykinase (ATP): pckA (Pan181_39960).
Step 2: Phosphoenolpyruvate <=> 2-Phospho-D-glycerate. Reaction R00658 (eno), as in step 9 of module M00001.
Step 3: 2-Phospho-D-glycerate <=> 3-Phospho-D-glycerate. Reaction R01518 (Pan181_12000), as in step 8 of module M00001.
Step 4: 3-Phospho-D-glycerate <=> 3-Phospho-D-glyceroyl phosphate. Reaction R01512 (pgk_tpi), as in step 7 of module M00001.
Step 5: 3-Phospho-D-glyceroyl phosphate <=> D-Glyceraldehyde 3-phosphate. Reaction R01061 (gapA), as in step 6 of module M00001.
Step 6: D-Glyceraldehyde 3-phosphate <=> Glycerone phosphate. Reaction R01015.
Step 7: Glycerone phosphate + D-Glyceraldehyde 3-phosphate <=> D-Fructose 1,6-bisphosphate. Reaction R01068 (fda), as in step 4 of module M00001.
Step 8: D-Fructose 1,6-bisphosphate <=> D-Fructose 6-phosphate. D-Fructose 1,6-bisphosphate + H2O <=> D-Fructose 6-phosphate + Orthophosphate (R00762, EC 3.1.3.11). Catalysed by fructose-1,6-bisphosphatase I: fbp (Pan181_30410).

Ornithine biosynthesis, glutamate => ornithine (module M00028, complete in this genome)
Step 1: L-Glutamate <=> N-Acetyl-L-glutamate. Acetyl-CoA + L-Glutamate <=> CoA + N-Acetyl-L-glutamate (R00259, EC 2.3.1.1). Catalysed by glutamate N-acetyltransferase / amino-acid N-acetyltransferase: argJ (Pan181_41340).
Step 2: N-Acetyl-L-glutamate <=> N-Acetyl-L-glutamate 5-phosphate. ATP + N-Acetyl-L-glutamate <=> ADP + N-Acetyl-L-glutamate 5-phosphate (R02649, EC 2.7.2.8). Catalysed by acetylglutamate kinase: argB (Pan181_48830).
Step 3: N-Acetyl-L-glutamate 5-phosphate <=> N-Acetyl-L-glutamate 5-semialdehyde. N-Acetyl-L-glutamate 5-semialdehyde + Orthophosphate + NADP+ <=> N-Acetyl-L-glutamate 5-phosphate + NADPH + H+ (R03443, EC 1.2.1.38). Catalysed by N-acetyl-gamma-glutamyl-phosphate reductase: argC (Pan181_41350).
Step 4: N-Acetyl-L-glutamate 5-semialdehyde <=> N-Acetylornithine. N-Acetylornithine + 2-Oxoglutarate <=> N-Acetyl-L-glutamate 5-semialdehyde + L-Glutamate (R02283, EC 2.6.1.11). Catalysed by acetylornithine/N-succinyldiaminopimelate aminotransferase: argD (Pan181_48840).
Step 5: N-Acetylornithine <=> L-Ornithine. N-Acetylornithine + L-Glutamate <=> L-Ornithine + N-Acetyl-L-glutamate (R02282, EC 2.3.1.35). Catalysed by glutamate N-acetyltransferase / amino-acid N-acetyltransferase: argJ.

Guanine ribonucleotide biosynthesis, IMP => GDP,GTP (module M00050, complete in this genome)
Step 1: IMP <=> Xanthosine 5'-phosphate. IMP + NAD+ + H2O <=> Xanthosine 5'-phosphate + NADH + H+ (R01130, EC 1.1.1.205). Catalysed by IMP dehydrogenase: guaB (Pan181_13880).
Step 2: Xanthosine 5'-phosphate <=> GMP. ATP + Xanthosine 5'-phosphate + Ammonia <=> AMP + Diphosphate + GMP (R01230, EC 6.3.5.2). Catalysed by GMP synthase (glutamine-hydrolysing): guaA (Pan181_15940). Alternatively: ATP + Xanthosine 5'-phosphate + L-Glutamine + H2O <=> AMP + Diphosphate + GMP + L-Glutamate (R01231, EC 6.3.5.2). Catalysed by GMP synthase (glutamine-hydrolysing): guaA.
Step 3: GMP <=> GDP. ATP + GMP <=> ADP + GDP (R00332, EC 2.7.4.8). Catalysed by guanylate kinase: gmk (Pan181_40810).
Step 4: GDP <=> GTP. ATP + GDP <=> ADP + GTP (R00330, EC 2.7.4.6). Catalysed by nucleoside-diphosphate kinase: ndk (Pan181_30070).

Pyrimidine ribonucleotide biosynthesis, UMP => UDP/UTP,CDP/CTP (module M00052, complete in this genome)
Step 1: UMP <=> UDP. ATP + UMP <=> ADP + UDP (R00158, EC 2.7.4.22). Catalysed by uridylate kinase: pyrH (Pan181_01020).
Step 2: UDP <=> UTP. ATP + UDP <=> ADP + UTP (R00156, EC 2.7.4.6). Catalysed by nucleoside-diphosphate kinase: ndk.
Step 3: UTP <=> CTP. ATP + UTP + Ammonia <=> ADP + Orthophosphate + CTP (R00571, EC 6.3.4.2). Catalysed by CTP synthase: pyrG (Pan181_43070). Alternatively: ATP + UTP + L-Glutamine + H2O <=> ADP + Orthophosphate + CTP + L-Glutamate (R00573, EC 6.3.4.2). Catalysed by CTP synthase: pyrG.
Step 4: CTP <=> CDP. ATP + CDP <=> ADP + CTP (R00570, EC 2.7.4.6). Catalysed by nucleoside-diphosphate kinase: ndk.

NAD biosynthesis, aspartate => quinolinate => NAD (module M00115, complete in this genome)
Step 1: L-Aspartate <=> Iminoaspartate. L-Aspartate + Oxygen <=> Iminoaspartate + Hydrogen peroxide (R00481, EC 1.4.3.16). Catalysed by L-aspartate oxidase: nadB (Pan181_05790).
Step 2: Iminoaspartate <=> Quinolinate. Quinolinate + 2 H2O + Orthophosphate <=> Iminoaspartate + Glycerone phosphate (R04292, EC 2.5.1.72). Catalysed by quinolinate synthase: nadA (Pan181_49080).
Step 3: Quinolinate <=> Nicotinate D-ribonucleotide. Nicotinate D-ribonucleotide + Diphosphate + CO2 <=> Quinolinate + 5-Phospho-alpha-D-ribose 1-diphosphate (R03348, EC 2.4.2.19). Catalysed by nicotinate-nucleotide pyrophosphorylase (carboxylating): nadC (Pan181_15820).
Step 4: Nicotinate D-ribonucleotide <=> Deamino-NAD+. ATP + Nicotinate D-ribonucleotide <=> Diphosphate + Deamino-NAD+ (R03005, EC 2.7.7.1, 2.7.7.18). Catalysed by nicotinate-nucleotide adenylyltransferase: nadD (Pan181_06040); HTH-type transcriptional regulator, transcriptional repressor of NAD biosynthesis genes: nadR (Pan181_53040).
Step 5: Deamino-NAD+ <=> NAD+. ATP + Deamino-NAD+ + L-Glutamine + H2O <=> AMP + Diphosphate + NAD+ + L-Glutamate (R00257, EC 6.3.5.1). Catalysed by NAD+ synthase (glutamine-hydrolysing): nadE (Pan181_34000).

Coenzyme A biosynthesis, pantothenate => CoA (module M00120, complete in this genome)
Step 1: Pantothenate <=> D-4'-Phosphopantothenate. ATP + Pantothenate <=> ADP + D-4'-Phosphopantothenate (R03018, EC 2.7.1.33). Catalysed by type III pantothenate kinase: coaX (Pan181_00720).
Step 2: D-4'-Phosphopantothenate <=> (R)-4'-Phosphopantothenoyl-L-cysteine. CTP + D-4'-Phosphopantothenate + L-Cysteine <=> CMP + Diphosphate + (R)-4'-Phosphopantothenoyl-L-cysteine (R04231, EC 6.3.2.5). Catalysed by phosphopantothenoylcysteine decarboxylase / phosphopantothenate---cysteine ligase: coaBC_1 (Pan181_40780).
Step 3: (R)-4'-Phosphopantothenoyl-L-cysteine <=> Pantetheine 4'-phosphate. (R)-4'-Phosphopantothenoyl-L-cysteine <=> Pantetheine 4'-phosphate + CO2 (R03269, EC 4.1.1.36). Catalysed by phosphopantothenoylcysteine decarboxylase / phosphopantothenate---cysteine ligase: coaBC_1.
Step 4: Pantetheine 4'-phosphate <=> Dephospho-CoA. ATP + Pantetheine 4'-phosphate <=> Diphosphate + Dephospho-CoA (R03035, EC 2.7.7.3). Catalysed by pantetheine-phosphate adenylyltransferase: coaD (Pan181_20310).
Step 5: Dephospho-CoA <=> CoA. ATP + Dephospho-CoA <=> ADP + CoA (R00130, EC 2.7.1.24). Catalysed by dephospho-CoA kinase: coaE (Pan181_26130).

Biotin biosynthesis, pimeloyl-ACP/CoA => biotin (module M00123, complete in this genome)
Step 1: Pimeloyl-[acyl-carrier protein] <=> 8-Amino-7-oxononanoate. Pimeloyl-[acyl-carrier protein] + L-Alanine <=> 8-Amino-7-oxononanoate + Acyl-carrier protein + CO2 (R10124, EC 2.3.1.47). Catalysed by 8-amino-7-oxononanoate synthase: bioF_1 (Pan181_26970), bioF_2 (Pan181_34260).
Step 2: New starting compound: Pimeloyl-CoA <=> 8-Amino-7-oxononanoate. Pimeloyl-CoA + L-Alanine <=> 8-Amino-7-oxononanoate + CoA + CO2 (R03210, EC 2.3.1.47). Catalysed by 8-amino-7-oxononanoate synthase: bioF_1, bioF_2.
Step 3: 8-Amino-7-oxononanoate <=> 7,8-Diaminononanoate. S-Adenosyl-L-methionine + 8-Amino-7-oxononanoate <=> S-Adenosyl-4-methylthio-2-oxobutanoate + 7,8-Diaminononanoate (R03231, EC 2.6.1.62). Catalysed by adenosylmethionine---8-amino-7-oxononanoate aminotransferase: bioK (Pan181_26420).
Step 4: 7,8-Diaminononanoate <=> Dethiobiotin. ATP + 7,8-Diaminononanoate + CO2 <=> ADP + Orthophosphate + Dethiobiotin (R03182, EC 6.3.3.3). Catalysed by dethiobiotin synthetase: bioD (Pan181_06400).
Step 5: Dethiobiotin <=> Biotin. Dethiobiotin + Sulfur donor + 2 S-Adenosyl-L-methionine + 2 e- + 2 H+ <=> Biotin + 2 L-Methionine + 2 5'-Deoxyadenosine (R01078, EC 2.8.1.6). Catalysed by biotin synthase: bioB (Pan181_20110).

GDP-D-Rha4N biosynthesis, Fru-6P => GDP-D-Rha4N (module M01006, complete in this genome)
Step 1: D-Fructose 6-phosphate <=> D-Mannose 6-phosphate. D-Mannose 6-phosphate <=> D-Fructose 6-phosphate (R00772, EC 5.3.1.8). Catalysed by mannose-6-phosphate isomerase: gmuF (Pan181_24650).
Step 2: D-Mannose 6-phosphate <=> D-Mannose 1-phosphate (R01818, EC 5.4.2.8). Catalysed by phosphomannomutase: glmM (Pan181_01880).
Step 3: D-Mannose 1-phosphate <=> GDP-mannose. GTP + D-Mannose 1-phosphate <=> Diphosphate + GDP-mannose (R00885, EC 2.7.7.13). Catalysed by mannose-1-phosphate guanylyltransferase: manC (Pan181_08970).
Step 4: GDP-mannose <=> GDP-4-dehydro-6-deoxy-D-mannose. GDP-mannose <=> GDP-4-dehydro-6-deoxy-D-mannose + H2O (R00888, EC 4.2.1.47). Catalysed by GDPmannose 4,6-dehydratase: gmd (Pan181_47400).
Step 5: GDP-4-dehydro-6-deoxy-D-mannose <=> GDP-4-amino-4,6-dideoxy-alpha-D-mannose. GDP-4-amino-4,6-dideoxy-alpha-D-mannose + 2-Oxoglutarate <=> GDP-4-dehydro-6-deoxy-D-mannose + L-Glutamate (R10460, EC 2.6.1.102). Catalysed by perosamine synthetase: btrR (Pan181_04140).

Pyrimidine degradation, uracil => beta-alanine, thymine => 3-aminoisobutanoate (module M00046, complete in this genome)
Step 1: Uracil <=> 5,6-Dihydrouracil. 5,6-Dihydrouracil + NADP+ <=> Uracil + NADPH + H+ (R00978, EC 1.3.1.2). Catalysed by dihydropyrimidine dehydrogenase (NADP+): preA (Pan181_21750).
Step 2: 5,6-Dihydrouracil <=> 3-Ureidopropionate. 5,6-Dihydrouracil + H2O <=> 3-Ureidopropionate (R02269, EC 3.5.2.2). Catalysed by dihydropyrimidinase: Pan181_23710.
Step 3: 3-Ureidopropionate <=> beta-Alanine. Reaction R00905.
Step 4: New starting compound: Thymine <=> (R)-5,6-Dihydrothymine. (R)-5,6-Dihydrothymine + NADP+ <=> Thymine + NADPH + H+ (R01415, EC 1.3.1.2). Catalysed by dihydropyrimidine dehydrogenase (NADP+): preA.
Step 5: (R)-5,6-Dihydrothymine <=> (R)-3-Ureidoisobutyrate. (R)-5,6-Dihydrothymine + H2O <=> (R)-3-Ureidoisobutyrate (R03055, EC 3.5.2.2). Catalysed by dihydropyrimidinase: Pan181_23710.
Step 6: (R)-3-Ureidoisobutyrate <=> (R)-3-Amino-2-methylpropanoate. Reaction R04666.

Adenine ribonucleotide biosynthesis, IMP => ADP,ATP (module M00049, complete in this genome)
Step 1: IMP <=> N6-(1,2-Dicarboxyethyl)-AMP. GTP + IMP + L-Aspartate <=> GDP + Orthophosphate + N6-(1,2-Dicarboxyethyl)-AMP (R01135, EC 6.3.4.4). Catalysed by adenylosuccinate synthase: purA (Pan181_39590).
Step 2: N6-(1,2-Dicarboxyethyl)-AMP <=> AMP. N6-(1,2-Dicarboxyethyl)-AMP <=> Fumarate + AMP (R01083, EC 4.3.2.2). Catalysed by adenylosuccinate lyase: purB.
Step 3: AMP <=> ADP. ATP + AMP <=> 2 ADP (R00127, EC 2.7.4.3). Catalysed by adenylate kinase: adk (Pan181_44830).
Step 4: ADP <=> ATP. ATP + NDP <=> ADP + Nucleoside triphosphate (R00331, EC 2.7.4.6). Catalysed by nucleoside-diphosphate kinase: ndk.

Assimilatory sulfate reduction, sulfate => H2S (module M00176, complete in this genome)
Step 1: Sulfate <=> Adenylyl sulfate. ATP + Sulfate <=> Diphosphate + Adenylyl sulfate (R00529, EC 2.7.7.4). Catalysed by bifunctional enzyme CysN/CysC: cysNC (Pan181_02960); sulfate adenylyltransferase subunit 2: cysD (Pan181_02990).
Step 2: Adenylyl sulfate <=> 3'-Phosphoadenylyl sulfate. ATP + Adenylyl sulfate <=> ADP + 3'-Phosphoadenylyl sulfate (R00509, EC 2.7.1.25). Catalysed by adenylylsulfate kinase: cysC (Pan181_05740); bifunctional enzyme CysN/CysC: cysNC.
Step 3: 3'-Phosphoadenylyl sulfate <=> Sulfite. Thioredoxin + 3'-Phosphoadenylyl sulfate <=> Thioredoxin disulfide + Sulfite + Adenosine 3',5'-bisphosphate (R02021, EC 1.8.4.8). Catalysed by phosphoadenosine phosphosulfate reductase: cysH (Pan181_38410).
Step 4: Sulfite <=> Hydrogen sulfide. Hydrogen sulfide + 6 Oxidized ferredoxin + 3 H2O <=> Sulfite + 6 Reduced ferredoxin + 6 H+ (R00859, EC 1.8.7.1). Catalysed by sulfite reductase (ferredoxin): sir (Pan181_01530).

Glycine cleavage system (module M00621, complete in this genome)
Step 1: Glycine + Lipoylprotein <=> [Protein]-S8-aminomethyldihydrolipoyllysine + CO2 (R03425, EC 1.4.4.2). Catalysed by glycine cleavage system P protein (glycine dehydrogenase) subunit 1: gcvPA (Pan181_07950); glycine cleavage system P protein (glycine dehydrogenase) subunit 2: gcvPB (Pan181_07940).
Step 2: [Protein]-S8-aminomethyldihydrolipoyllysine + Tetrahydrofolate <=> Dihydrolipoylprotein + 5,10-Methylenetetrahydrofolate + Ammonia (R04125, EC 2.1.2.10). Catalysed by glycine cleavage system T protein (aminomethyltransferase): gcvT (Pan181_07970).
Step 3: Dihydrolipoylprotein <=> Lipoylprotein. Dihydrolipoylprotein + NAD+ <=> Lipoylprotein + NADH + H+ (R03815, EC 1.8.1.4). Catalysed by dihydrolipoyl dehydrogenase: lpdA, lpd3.
Step 4: From the substrate of step 2: Glycine + Tetrahydrofolate <=> Ammonia + 5,10-Methylenetetrahydrofolate. Glycine + Tetrahydrofolate + NAD+ <=> 5,10-Methylenetetrahydrofolate + Ammonia + CO2 + NADH + H+ (R01221, EC 1.4.1.27). Catalysed by glycine cleavage system P protein (glycine dehydrogenase) subunit 1: gcvPA; glycine cleavage system P protein (glycine dehydrogenase) subunit 2: gcvPB; dihydrolipoyl dehydrogenase: lpdA, lpd3; glycine cleavage system T protein (aminomethyltransferase): gcvT; glycine cleavage system H protein: gcvH_1 (Pan181_07960), gcvH_2 (Pan181_27320).

Leucine biosynthesis, 2-oxoisovalerate => 2-oxoisocaproate (module M00432, complete in this genome)
Step 1: 3-Methyl-2-oxobutanoic acid + Acetyl-CoA <=> alpha-Isopropylmalate. alpha-Isopropylmalate + CoA <=> Acetyl-CoA + 3-Methyl-2-oxobutanoic acid + H2O (R01213, EC 2.3.3.13). Catalysed by 2-isopropylmalate synthase: leuA_1 (Pan181_14490), leuA_2 (Pan181_41310).
Step 2: alpha-Isopropylmalate => (2R,3S)-3-Isopropylmalate. alpha-Isopropylmalate <=> 2-Isopropylmaleate + H2O (R03968, EC 4.2.1.33). Catalysed by 3-isopropylmalate/(R)-2-methylmalate dehydratase large subunit: leuC (Pan181_20060); 3-isopropylmalate/(R)-2-methylmalate dehydratase small subunit: leuD1 (Pan181_20070). Then: (2R,3S)-3-Isopropylmalate <=> 2-Isopropylmaleate + H2O (R04001, EC 4.2.1.33). Catalysed by 3-isopropylmalate/(R)-2-methylmalate dehydratase large subunit: leuC; 3-isopropylmalate/(R)-2-methylmalate dehydratase small subunit: leuD1.
Step 3: (2R,3S)-3-Isopropylmalate <=> 4-Methyl-2-oxopentanoate. (2R,3S)-3-Isopropylmalate + NAD+ <=> (2S)-2-Isopropyl-3-oxosuccinate + NADH + H+ (R04426, EC 1.1.1.85). Catalysed by 3-isopropylmalate dehydrogenase: leuB (Pan181_18290). Then: 4-Methyl-2-oxopentanoate + CO2 <=> (2S)-2-Isopropyl-3-oxosuccinate (R01652). Non-enzymatic.

Fatty acid biosynthesis, initiation (module M00082, complete in this genome)
Step 1: Acetyl-CoA <=> Malonyl-CoA. ATP + Acetyl-CoA + HCO3- <=> ADP + Orthophosphate + Malonyl-CoA (R00742, EC 6.4.1.2). Catalysed by acetyl-CoA carboxylase, biotin carboxylase subunit: accC (Pan181_25480); acetyl-CoA carboxylase carboxyl transferase subunit alpha: accA (Pan181_20510); acetyl-CoA carboxylase carboxyl transferase subunit beta: accD (Pan181_02490); acetyl-CoA carboxylase biotin carboxyl carrier protein: accB (Pan181_25490).
Step 2: Malonyl-CoA <=> Malonyl-[acyl-carrier protein]. Malonyl-CoA + Acyl-carrier protein <=> CoA + Malonyl-[acyl-carrier protein] (R01626, EC 2.3.1.39). Catalysed by [acyl-carrier-protein] S-malonyltransferase: fabD (Pan181_08450).
Step 3: From the substrate of step 1: Acetyl-CoA <=> Acetyl-[acyl-carrier protein]. Reaction R01624.
Step 4: Acetyl-[acyl-carrier protein] + Malonyl-[acyl-carrier protein] <=> Acetoacetyl-[acp]. Reaction R04355 (fabF_1, fabF_2, fabF_3, fabF_4, fabF_5), as in step 1 of module M00083.
Alternative to steps 3-4: Acetyl-CoA + Malonyl-[acyl-carrier protein] <=> Acetoacetyl-[acp]. Acetyl-CoA + Malonyl-[acyl-carrier protein] <=> Acetoacetyl-[acp] + CoA + CO2 (R10707, EC 2.3.1.180). Catalysed by 3-oxoacyl-[acyl-carrier-protein] synthase III: fabH_1 (Pan181_16710).

Pyruvate oxidation, pyruvate => acetyl-CoA (module M00307, complete in this genome)
Step 1: Pyruvate + Thiamin diphosphate => 2-(alpha-Hydroxyethyl)thiamine diphosphate. Pyruvate + Thiamin diphosphate <=> 2-(alpha-Hydroxyethyl)thiamine diphosphate + CO2 (R00014, EC 1.2.4.1, 2.2.1.6). Catalysed by pyruvate dehydrogenase E1 component: aceE (Pan181_06820); acetolactate synthase I/II/III large subunit: ilvB1; acetolactate synthase I/III small subunit: ilvH.
Step 2: 2-(alpha-Hydroxyethyl)thiamine diphosphate + Enzyme N6-(lipoyl)lysine <=> [Dihydrolipoyllysine-residue acetyltransferase] S-acetyldihydrolipoyllysine + Thiamin diphosphate (R03270, EC 1.2.4.1). Catalysed by pyruvate dehydrogenase E1 component: aceE.
Step 3: [Dihydrolipoyllysine-residue acetyltransferase] S-acetyldihydrolipoyllysine => Acetyl-CoA + Enzyme N6-(dihydrolipoyl)lysine. Acetyl-CoA + Enzyme N6-(dihydrolipoyl)lysine <=> CoA + [Dihydrolipoyllysine-residue acetyltransferase] S-acetyldihydrolipoyllysine (R02569, EC 2.3.1.12). Catalysed by pyruvate dehydrogenase E2 component (dihydrolipoyllysine-residue acetyltransferase): pdhC (Pan181_06830).
Alternative to steps 1-3: Pyruvate <=> Acetyl-CoA. Pyruvate + CoA + NAD+ <=> Acetyl-CoA + CO2 + NADH + H+ (R00209, EC 1.2.1.104). Catalysed by pyruvate dehydrogenase E1 component: aceE; dihydrolipoyl dehydrogenase: lpdA, lpd3; pyruvate dehydrogenase E2 component (dihydrolipoyllysine-residue acetyltransferase): pdhC. Alternatively: 2 Reduced ferredoxin + Acetyl-CoA + CO2 + 2 H+ <=> 2 Oxidized ferredoxin + Pyruvate + CoA (R01196, EC 1.2.7.1, 1.2.7.11). Catalysed by 2-oxoglutarate/2-oxoacid ferredoxin oxidoreductase subunit alpha: korA; 2-oxoglutarate/2-oxoacid ferredoxin oxidoreductase subunit beta: korB; pyruvate-ferredoxin/flavodoxin oxidoreductase: nifJ (Pan181_30320). Alternatively: Pyruvate + CoA + Oxidized flavodoxin <=> Acetyl-CoA + CO2 + Reduced flavodoxin (R10866, EC 1.2.8.1). Catalysed by pyruvate-ferredoxin/flavodoxin oxidoreductase: nifJ.
Step 4: Enzyme N6-(dihydrolipoyl)lysine <=> Enzyme N6-(lipoyl)lysine. Reaction R07618 (lpdA, lpd3), as in step 6 of module M00009.

Ornithine-ammonia cycle (module M00978, complete in this genome)
Step 1: Ammonia <=> L-Glutamine. ATP + L-Glutamate + Ammonia <=> ADP + Orthophosphate + L-Glutamine (R00253, EC 6.3.1.2). Catalysed by glutamine synthetase: glnA_1 (Pan181_00590), glnA_2 (Pan181_50340).
Step 2: L-Glutamine <=> Carbamoyl phosphate. 2 ATP + L-Glutamine + HCO3- + H2O <=> 2 ADP + Orthophosphate + L-Glutamate + Carbamoyl phosphate (R00575, EC 6.3.5.5). Catalysed by carbamoyl-phosphate synthase large subunit: carB_1 (Pan181_47120); carbamoyl-phosphate synthase small subunit: carA (Pan181_50190).
Step 3: Carbamoyl phosphate <=> L-Citrulline. Carbamoyl phosphate + L-Ornithine <=> Orthophosphate + L-Citrulline (R01398, EC 2.1.3.3). Catalysed by ornithine carbamoyltransferase: argF (Pan181_48850).
Step 4: L-Citrulline <=> N-(L-Arginino)succinate. ATP + L-Citrulline + L-Aspartate <=> AMP + Diphosphate + N-(L-Arginino)succinate (R01954, EC 6.3.4.5). Catalysed by argininosuccinate synthase: argG (Pan181_12100).
Step 5: N-(L-Arginino)succinate <=> L-Arginine. Reaction R01086.
Step 6: L-Arginine <=> CO2 + Ammonia. Reaction R13308.

Proline biosynthesis, glutamate => proline (module M00015, complete in this genome)
Step 1: L-Glutamate <=> L-Glutamyl 5-phosphate. ATP + L-Glutamate <=> ADP + L-Glutamyl 5-phosphate (R00239, EC 2.7.2.11). Catalysed by glutamate 5-kinase: proB (Pan181_09140).
Step 2: L-Glutamyl 5-phosphate <=> L-Glutamate 5-semialdehyde. L-Glutamate 5-semialdehyde + Orthophosphate + NADP+ <=> L-Glutamyl 5-phosphate + NADPH + H+ (R03313, EC 1.2.1.41). Catalysed by glutamate-5-semialdehyde dehydrogenase: proA (Pan181_50030).
Step 3: L-Glutamate 5-semialdehyde <=> (S)-1-Pyrroline-5-carboxylate. L-Glutamate 5-semialdehyde <=> (S)-1-Pyrroline-5-carboxylate + H2O (R03314). Non-enzymatic.
Step 4: (S)-1-Pyrroline-5-carboxylate <=> L-Proline. L-Proline + NADP+ <=> (S)-1-Pyrroline-5-carboxylate + NADPH + H+ (R01251, EC 1.5.1.2). Catalysed by pyrroline-5-carboxylate reductase: proC (Pan181_16090).

Glycogen biosynthesis, glucose-1P => glycogen/starch (module M00854, complete in this genome)
Step 1: D-Glucose 1-phosphate <=> UDP-glucose. Reaction R00289.
Step 2: UDP-glucose <=> Amylose. Reaction R00292.
Step 3: From the substrate of step 1: D-Glucose 1-phosphate <=> ADP-glucose. ATP + D-Glucose 1-phosphate <=> Diphosphate + ADP-glucose (R00948, EC 2.7.7.27). Catalysed by glucose-1-phosphate adenylyltransferase: glgC_1 (Pan181_40470), glgC_2 (Pan181_54000).
Step 4: ADP-glucose <=> Amylose. ADP-glucose + Amylose <=> ADP + Amylose (R02421, EC 2.4.1.21). Catalysed by starch synthase: glgA (Pan181_05100).
Step 5: Amylose <=> Starch (R02110, EC 2.4.1.18). Catalysed by 1,4-alpha-glucan branching enzyme: glgB_1 (Pan181_04850), glgB_2 (Pan181_41860), glgB_3 (Pan181_53020).

Cysteine biosynthesis, serine => cysteine (module M00021, complete in this genome)
Step 1: L-Serine <=> O-Acetyl-L-serine. L-Serine + Acetyl-CoA <=> O-Acetyl-L-serine + CoA (R00586, EC 2.3.1.30). Catalysed by serine O-acetyltransferase: cysE_1 (Pan181_12400), cysE_2 (Pan181_22030), cysE_3 (Pan181_31110).
Step 2: O-Acetyl-L-serine + Hydrogen sulfide <=> L-Cysteine. O-Acetyl-L-serine + Hydrogen sulfide <=> L-Cysteine + Acetate (R00897, EC 2.5.1.47). Catalysed by cysteine synthase: cysK1 (Pan181_33540).

Phosphate acetyltransferase-acetate kinase pathway, acetyl-CoA => acetate (module M00579, complete in this genome)
Step 1: Acetyl-CoA <=> Acetyl phosphate. Acetyl-CoA + Orthophosphate <=> CoA + Acetyl phosphate (R00230, EC 2.3.1.8). Catalysed by putative phosphotransacetylase: pduL (Pan181_29900).
Step 2: Acetyl phosphate <=> Acetate. ATP + Acetate <=> ADP + Acetyl phosphate (R00315, EC 2.7.2.1). Catalysed by acetate kinase: ackA (Pan181_29930).

Proline degradation, proline => glutamate (module M00970, complete in this genome)
Step 1: L-Proline <=> (S)-1-Pyrroline-5-carboxylate. L-Proline + Quinone <=> (S)-1-Pyrroline-5-carboxylate + Hydroquinone (R01253, EC 1.5.5.2). Catalysed by RHH-type transcriptional regulator, proline utilization regulon repressor / proline dehydrogenase / delta 1-pyrroline-5-carboxylate dehydrogenase: putA (Pan181_47920).
Step 2: (S)-1-Pyrroline-5-carboxylate <=> L-Glutamate 5-semialdehyde. L-Glutamate 5-semialdehyde <=> (S)-1-Pyrroline-5-carboxylate + H2O (R03314). Non-enzymatic.
Step 3: L-Glutamate 5-semialdehyde <=> L-Glutamate. L-Glutamate 5-semialdehyde + NADP+ + H2O <=> L-Glutamate + NADPH + H+ (R13148, EC 1.2.1.88). Catalysed by RHH-type transcriptional regulator, proline utilization regulon repressor / proline dehydrogenase / delta 1-pyrroline-5-carboxylate dehydrogenase: putA.

beta-Oxidation (module M00087, partly present)
Step 1: Palmitoyl-CoA <=> trans-Hexadec-2-enoyl-CoA. Reaction R01279.
Step 2: trans-Hexadec-2-enoyl-CoA <=> (S)-3-Hydroxyhexadecanoyl-CoA. (S)-3-Hydroxyhexadecanoyl-CoA <=> trans-Hexadec-2-enoyl-CoA + H2O (R04738, EC 4.2.1.17). Catalysed by 3-hydroxyacyl-CoA dehydrogenase / enoyl-CoA hydratase / 3-hydroxybutyryl-CoA epimerase / enoyl-CoA isomerase: fadB (Pan181_50110).
Step 3: (S)-3-Hydroxyhexadecanoyl-CoA <=> 3-Oxopalmitoyl-CoA. (S)-3-Hydroxyhexadecanoyl-CoA + NAD+ <=> 3-Oxopalmitoyl-CoA + NADH + H+ (R04737, EC 1.1.1.35). Catalysed by 3-hydroxyacyl-CoA dehydrogenase / enoyl-CoA hydratase / 3-hydroxybutyryl-CoA epimerase / enoyl-CoA isomerase: fadB.
Step 4: 3-Oxopalmitoyl-CoA <=> Tetradecanoyl-CoA + Acetyl-CoA. Tetradecanoyl-CoA + Acetyl-CoA <=> CoA + 3-Oxopalmitoyl-CoA (R03991, EC 2.3.1.16). Catalysed by acetyl-CoA acyltransferase: fadA (Pan181_50100).
Step 5: Tetradecanoyl-CoA <=> trans-Tetradec-2-enoyl-CoA. Reaction R03990.
Step 6: trans-Tetradec-2-enoyl-CoA <=> (S)-3-Hydroxytetradecanoyl-CoA. (S)-3-Hydroxytetradecanoyl-CoA <=> trans-Tetradec-2-enoyl-CoA + H2O (R04740, EC 4.2.1.17). Catalysed by 3-hydroxyacyl-CoA dehydrogenase / enoyl-CoA hydratase / 3-hydroxybutyryl-CoA epimerase / enoyl-CoA isomerase: fadB.
Step 7: (S)-3-Hydroxytetradecanoyl-CoA <=> 3-Oxotetradecanoyl-CoA. (S)-3-Hydroxytetradecanoyl-CoA + NAD+ <=> 3-Oxotetradecanoyl-CoA + NADH (R04739, EC 1.1.1.35). Catalysed by 3-hydroxyacyl-CoA dehydrogenase / enoyl-CoA hydratase / 3-hydroxybutyryl-CoA epimerase / enoyl-CoA isomerase: fadB.
Step 8: 3-Oxotetradecanoyl-CoA <=> Lauroyl-CoA + Acetyl-CoA. Lauroyl-CoA + Acetyl-CoA <=> CoA + 3-Oxotetradecanoyl-CoA (R03858, EC 2.3.1.16). Catalysed by acetyl-CoA acyltransferase: fadA.
Step 9: Lauroyl-CoA <=> 2-trans-Dodecenoyl-CoA. Reaction R03857.
Step 10: 2-trans-Dodecenoyl-CoA <=> (S)-3-Hydroxydodecanoyl-CoA. (S)-3-Hydroxydodecanoyl-CoA <=> 2-trans-Dodecenoyl-CoA + H2O (R04170, EC 4.2.1.17). Catalysed by 3-hydroxyacyl-CoA dehydrogenase / enoyl-CoA hydratase / 3-hydroxybutyryl-CoA epimerase / enoyl-CoA isomerase: fadB.
Step 11: (S)-3-Hydroxydodecanoyl-CoA <=> 3-Oxododecanoyl-CoA. (S)-3-Hydroxydodecanoyl-CoA + NAD+ <=> 3-Oxododecanoyl-CoA + NADH + H+ (R04741, EC 1.1.1.35). Catalysed by 3-hydroxyacyl-CoA dehydrogenase / enoyl-CoA hydratase / 3-hydroxybutyryl-CoA epimerase / enoyl-CoA isomerase: fadB.
Step 12: 3-Oxododecanoyl-CoA <=> Decanoyl-CoA + Acetyl-CoA. Decanoyl-CoA + Acetyl-CoA <=> CoA + 3-Oxododecanoyl-CoA (R04742, EC 2.3.1.16). Catalysed by acetyl-CoA acyltransferase: fadA.
Step 13: Decanoyl-CoA <=> trans-Dec-2-enoyl-CoA. Reaction R04754.
Step 14: trans-Dec-2-enoyl-CoA <=> (S)-Hydroxydecanoyl-CoA. (S)-Hydroxydecanoyl-CoA <=> trans-Dec-2-enoyl-CoA + H2O (R04744, EC 4.2.1.17). Catalysed by 3-hydroxyacyl-CoA dehydrogenase / enoyl-CoA hydratase / 3-hydroxybutyryl-CoA epimerase / enoyl-CoA isomerase: fadB.
Step 15: (S)-Hydroxydecanoyl-CoA <=> 3-Oxodecanoyl-CoA. Reaction R04743.
Step 16: 3-Oxodecanoyl-CoA <=> Octanoyl-CoA + Acetyl-CoA. Octanoyl-CoA + Acetyl-CoA <=> CoA + 3-Oxodecanoyl-CoA (R03778, EC 2.3.1.16). Catalysed by acetyl-CoA acyltransferase: fadA.
Step 17: Octanoyl-CoA <=> trans-Oct-2-enoyl-CoA. Reaction R03777.
Step 18: trans-Oct-2-enoyl-CoA <=> (S)-3-Hydroxyoctanoyl-CoA. (S)-3-Hydroxyoctanoyl-CoA <=> trans-Oct-2-enoyl-CoA + H2O (R04746, EC 4.2.1.17). Catalysed by 3-hydroxyacyl-CoA dehydrogenase / enoyl-CoA hydratase / 3-hydroxybutyryl-CoA epimerase / enoyl-CoA isomerase: fadB.
Step 19: (S)-3-Hydroxyoctanoyl-CoA <=> 3-Oxooctanoyl-CoA. (S)-3-Hydroxyoctanoyl-CoA + NAD+ <=> 3-Oxooctanoyl-CoA + NADH + H+ (R04745, EC 1.1.1.35). Catalysed by 3-hydroxyacyl-CoA dehydrogenase / enoyl-CoA hydratase / 3-hydroxybutyryl-CoA epimerase / enoyl-CoA isomerase: fadB.
Step 20: 3-Oxooctanoyl-CoA <=> Hexanoyl-CoA + Acetyl-CoA. Hexanoyl-CoA + Acetyl-CoA <=> CoA + 3-Oxooctanoyl-CoA (R04747, EC 2.3.1.16). Catalysed by acetyl-CoA acyltransferase: fadA.
Step 21: Hexanoyl-CoA <=> trans-Hex-2-enoyl-CoA. Reaction R04751.
Step 22: trans-Hex-2-enoyl-CoA <=> (S)-Hydroxyhexanoyl-CoA. (S)-Hydroxyhexanoyl-CoA <=> trans-Hex-2-enoyl-CoA + H2O (R04749, EC 4.2.1.17). Catalysed by 3-hydroxyacyl-CoA dehydrogenase / enoyl-CoA hydratase / 3-hydroxybutyryl-CoA epimerase / enoyl-CoA isomerase: fadB.
Step 23: (S)-Hydroxyhexanoyl-CoA <=> 3-Oxohexanoyl-CoA. (S)-Hydroxyhexanoyl-CoA + NAD+ <=> 3-Oxohexanoyl-CoA + NADH + H+ (R04748, EC 1.1.1.35). Catalysed by 3-hydroxyacyl-CoA dehydrogenase / enoyl-CoA hydratase / 3-hydroxybutyryl-CoA epimerase / enoyl-CoA isomerase: fadB.
Step 24: 3-Oxohexanoyl-CoA <=> Butanoyl-CoA + Acetyl-CoA. Acetyl-CoA + Butanoyl-CoA <=> CoA + 3-Oxohexanoyl-CoA (R01177, EC 2.3.1.16, 2.3.1.9). Catalysed by acetyl-CoA C-acetyltransferase: bktB (Pan181_30540); acetyl-CoA acyltransferase: fadA.
Step 25: Butanoyl-CoA <=> Crotonoyl-CoA. Reaction R01175.
Step 26: Crotonoyl-CoA <=> (S)-3-Hydroxybutanoyl-CoA. (S)-3-Hydroxybutanoyl-CoA <=> Crotonoyl-CoA + H2O (R03026, EC 4.2.1.17). Catalysed by 3-hydroxyacyl-CoA dehydrogenase / enoyl-CoA hydratase / 3-hydroxybutyryl-CoA epimerase / enoyl-CoA isomerase: fadB.
Step 27: (S)-3-Hydroxybutanoyl-CoA <=> Acetoacetyl-CoA. (S)-3-Hydroxybutanoyl-CoA + NAD+ <=> Acetoacetyl-CoA + NADH + H+ (R01975, EC 1.1.1.35). Catalysed by 3-hydroxyacyl-CoA dehydrogenase / enoyl-CoA hydratase / 3-hydroxybutyryl-CoA epimerase / enoyl-CoA isomerase: fadB.
Step 28: Acetoacetyl-CoA <=> Acetyl-CoA. 2 Acetyl-CoA <=> CoA + Acetoacetyl-CoA (R00238, EC 2.3.1.16, 2.3.1.9). Catalysed by acetyl-CoA C-acetyltransferase: bktB; acetyl-CoA acyltransferase: fadA.

Reductive citrate cycle (Arnon-Buchanan cycle) (module M00173, partly present)
Step 1: Acetyl-CoA <=> Pyruvate. Reaction R01196 (korA, korB, nifJ), as in the alternative to steps 1-3 of module M00307. Alternatively: Reaction R10866 (nifJ), as in the alternative to steps 1-3 of module M00307.
Step 2: Pyruvate <=> Phosphoenolpyruvate. ATP + Pyruvate + Orthophosphate <=> AMP + Phosphoenolpyruvate + Diphosphate (R00206, EC 2.7.9.1). Catalysed by pyruvate, orthophosphate dikinase: ppdK (Pan181_48580).
Step 3: Phosphoenolpyruvate <=> Oxaloacetate. Orthophosphate + Oxaloacetate <=> H2O + Phosphoenolpyruvate + CO2 (R00345, EC 4.1.1.31). Catalysed by phosphoenolpyruvate carboxylase: ppc (Pan181_29620).
